Cardiolipin Biosynthesis CL(i-15:0/20:0/i-20:0/22:0) (PW335060)

Organism: Mus musculus
Category: Metabolic
Propagated by homology from PW248148

Description
Cardiolipin (CL) is an important component of the inner mitochondrial membrane where it constitutes about 20% of the total lipid composition. It is essential for the optimal function of numerous enzymes that are involved in mitochondrial energy metabolism (Wikipedia). Cardiolipin biosynthesis occurs mainly in the mitochondria, but there also exists an alternative synthesis route for CDP-diacylglycerol that takes place in the endoplasmic reticulum. This second route may supplement this pathway. All membrane-localized enzymes are coloured dark green in the image. First, dihydroxyacetone phosphate (or glycerone phosphate) from glycolysis is used by the cytosolic enzyme glycerol-3-phosphate dehydrogenase [NAD(+)] to synthesize sn-glycerol 3-phosphate. Second, the mitochondrial outer membrane enzyme glycerol-3-phosphate acyltransferase esterifies an acyl-group to the sn-1 position of sn-glycerol 3-phosphate to form 1-acyl-sn-glycerol 3-phosphate (lysophosphatidic acid or LPA). Third, the enzyme 1-acyl-sn-glycerol-3-phosphate acyltransferase converts LPA into phosphatidic acid (PA or 1,2-diacyl-sn-glycerol 3-phosphate) by esterifying an acyl-group to the sn-2 position of the glycerol backbone. PA is then transferred to the inner mitochondrial membrane to continue cardiolipin synthesis. Fourth, magnesium-dependent phosphatidate cytidylyltransferase catalyzes the conversion of PA into CDP-diacylglycerol. Fifth, CDP-diacylglycerol--glycerol-3-phosphate 3-phosphatidyltransferase synthesizes phosphatidylglycerophosphate (PGP). Sixth, phosphatidylglycerophosphatase and protein-tyrosine phosphatase dephosphorylates PGP to form phosphatidylglycerol (PG). Last, cardiolipin synthase catalyzes the synthesis of cardiolipin by transferring a phosphatidyl group from a second CDP-diacylglycerol to PG. It requires a divalent metal cation cofactor.

Reactions among these elements
1. Dihydroxyacetone phosphate + NADH => Glycerol 3-phosphate + NAD; catalyst: Glycerol-3-phosphate dehydrogenase [NAD(+)], cytoplasmic (Gpd1)
2. Isopentadecanoyl-CoA + Glycerol 3-phosphate => Coenzyme A + LysoPA(i-15:0/0:0); catalyst: Glycerol-3-phosphate acyltransferase

Proteins
Glycerol-3-phosphate dehydrogenase [NAD(+)], cytoplasmic (Gpd1, P13707); Glycerol-3-phosphate dehydrogenase [NAD(+)], cytoplasmic (Gpd1, Q5DTS5); 1-Acyl-sn-glycerol-3-phosphate acyltransferase epsilon (Agpat5, Q9D1E8); 1-acyl-sn-glycerol-3-phosphate acyltransferase epsilon (Agpat5, Q8CGN6); Phosphatidate cytidylyltransferase 2 (Cds2, Q99L43); Phosphatidate cytidylyltransferase 2 (Cds2, Q6NSU1); CDP-diacylglycerol--glycerol-3-phosphate 3-phosphatidyltransferase, mitochondrial (Pgs1, Q8BHF7); CDP-diacylglycerol--glycerol-3-phosphate 3-phosphatidyltransferase, mitochondrial (Pgs1, Q8R4R7); Phosphatidylglycerophosphatase and protein-tyrosine phosphatase 1 (Ptpmt1, Q66GT5); Phosphatidylglycerophosphatase and protein-tyrosine phosphatase 1 (Ptpmt1, Q9D622); Glycerol-3-phosphate acyltransferase; Cardiolipin synthase

Genes in the diagram
Gpam, Crls1

Metabolites
Coenzyme A; Cytidine monophosphate; Cytidine triphosphate; Dihydroxyacetone phosphate; Eicosanoyl-CoA; Glycerol 3-phosphate; Hydrogen Ion; Isopentadecanoyl-CoA; LysoPA(i-15:0/0:0); NAD; NADH; PA(i-15:0/20:0); PG(16:0/16:0); Phosphate; Pyrophosphate; Water